De Novo Triacylglycerol Biosynthesis TG(a-21:0/15:0/i-20:0) (SMP0038006, PW038910)

Organism: Homo sapiens
Category: Metabolic

Description
A triglyceride (TG, triacylglycerol, TAG, or triacylglyceride) is an ester derived from glycerol and three fatty acids. Triglycerides are the main constituents of body fat in humans and other animals, as well as vegetable fat. They are also present in the blood to enable the bidirectional transference of adipose fat and blood glucose from the liver, and are a major component of human skin oils. (Wikipedia) De novo biosynthesis of triglycerides is also known as the phosphatidic acid pathway, and it is mainly associated with the liver and adipose tissue. All membrane-localized enzymes are coloured dark green in the image. First, dihydroxyacetone phosphate (or glycerone phosphate) from glycolysis is used by the cytosolic enzyme glycerol-3-phosphate dehydrogenase [NAD(+)] to synthesize sn-glycerol 3-phosphate. Second, the mitochondrial outer membrane enzyme glycerol-3-phosphate acyltransferase esterifies an acyl-group to the sn-1 position of sn-glycerol 3-phosphate to form 1-acyl-sn-glycerol 3-phosphate (lysophosphatidic acid or LPA). The next three steps are localized to the endoplasmic reticulum membrane. The enzyme 1-acyl-sn-glycerol-3-phosphate acyltransferase converts LPA into phosphatidic acid (1,2-diacyl-sn-glycerol 3-phosphate) by esterifying an acyl-group to the sn-2 position of the glycerol backbone. Next, magnesium-dependent phosphatidate phosphatase catalyzes the conversion of phosphatidic acid into diacylglycerol. Last, the enzyme diacylglycerol O-acyltransferase synthesizes triacylglycerol from diacylglycerol and a fatty acyl-CoA.

Reactions and transport
1. NADH + Dihydroxyacetone phosphate + Hydrogen Ion => NAD + Glycerol 3-phosphate; catalyst: Glycerol-3-phosphate dehydrogenase [NAD(+)], cytoplasmic (GPD1)
2. Anteisoheneicosanoyl-CoA + Glycerol 3-phosphate => Coenzyme A + LPA(a-21:0/0:0); catalyst: Glycerol-3-phosphate acyltransferase 1, mitochondrial (GPAM)
3. Pentadecanoyl-CoA + LPA(a-21:0/0:0) => Coenzyme A + PA(a-21:0/15:0); catalyst: 1-acyl-sn-glycerol-3-phosphate acyltransferase alpha (AGPAT1)
4. Water + PA(a-21:0/15:0) => DG(a-21:0/15:0/0:0) + Phosphate; catalyst: Phosphatidate phosphatase LPIN1 (LPIN1)
5. DG(a-21:0/15:0/0:0) + Isoeicosanoyl-CoA => Coenzyme A + TG(a-21:0/15:0/i-20:0); catalyst: Diacylglycerol O-acyltransferase 1 (DGAT1)

Linked pathways
Glycolysis via Dihydroxyacetone phosphate

Proteins
Glycerol-3-phosphate acyltransferase 1, mitochondrial (GPAM, Q9HCL2); Glycerol-3-phosphate dehydrogenase [NAD(+)], cytoplasmic (GPD1, P21695); 1-acyl-sn-glycerol-3-phosphate acyltransferase alpha (AGPAT1, Q99943); Diacylglycerol O-acyltransferase 1 (DGAT1, O75907); Phosphatidate phosphatase LPIN1 (LPIN1, Q14693)

Metabolites
Anteisoheneicosanoyl-CoA; Coenzyme A; DG(a-21:0/15:0/0:0); Dihydroxyacetone phosphate; Glycerol 3-phosphate; Hydrogen Ion; Isoeicosanoyl-CoA; LPA(a-21:0/0:0); NAD; NADH; PA(a-21:0/15:0); Pentadecanoyl-CoA; Phosphate; TG(a-21:0/15:0/i-20:0); Water

References
PMID 18238778, PMID 21873652, PMID 16214399, PMID 8944226, PMID 24549054, PMID 7772607, PMID 14702039, PMID 17974005